One subsystem of AGORA2 Escherichia coli DEC12A, a genome-scale metabolic model of Escherichia coli DEC12A, version 2.01: 4 reactions and 2 genes.

1. Coniferyl aldehyde:NADP oxidoreductase
   Coniferaldehyde + H2O + NADP+ <-> Ferulate + 2 H+ + NADPH  (cytosol)
   Genes: WP_000173200.1 or BE86_RS18240

2. Coniferyl aldehyde:NAD oxidoreductase
   Coniferaldehyde + H2O + NAD+ <-> Ferulate + 2 H+ + NADH  (cytosol)
   Genes: BE86_RS18240 or WP_000173200.1

3. sinapoyl aldehyde:NADP oxidoreductase
   H2O + NADP+ + Sinapaldehyde <-> 2 H+ + NADPH + Sinapate  (cytosol)
   Genes: BE86_RS18240 or WP_000173200.1

4. sinapoyl aldehyde:NAD oxidoreductase
   H2O + NAD+ + Sinapaldehyde <-> 2 H+ + NADH + Sinapate  (cytosol)
   Genes: BE86_RS18240 or WP_000173200.1

Genes: WP_000173200.1, BE86_RS18240

Subsystem: Phenylpropanoid biosynthesis